ModelinRefCondition_4mpetz (SystemsBioinformatics/cbmpy): Methylglyoxal Metabolism
Organism: an organism or community that the file does not name
3 reactions.
The model file names no subsystems; reactions are grouped by the subsystem or pathway that their identifiers have in BiGG, VMH, KEGG or MetaCyc, so a group may be only a fragment of its pathway.

1. methylglyoxal synthase (MGSA), EC 4.2.3.3
   Dihydroxyacetone phosphate -> Phosphate + Methylglyoxal  (cytosol)

2. lactoylglutathione lyase (LGTHL), EC 4.4.1.5
   Reduced glutathione + Methylglyoxal <-> (R)-S-Lactoylglutathione  (cytosol)

3. hydroxyacylglutathione hydrolase (GLYOX), EC 3.1.2.6
   H2O + (R)-S-Lactoylglutathione -> H+ + Reduced glutathione + D-Lactate  (cytosol)